filtered-Reactions.tbl (DriesClose/Validation-PaRMMoSaHN): hydrogen production VIII
Organism: an organism or community that the file does not name
5 reactions and 2 genes.

- 2 H+ + 2 Reducedferredoxin -> 2 Oxidizedferredoxin + H2 in the cytosol. hydrogen:ferredoxin oxidoreductase (EC 1.12.7.2), encoded by HFBJIN_15540 and HFBJIN_15545.
- 4 H+ [cytosol] + 2 Reducedferredoxin [cytosol] <-> 2 H+ [extracellular space] + 2 Oxidizedferredoxin [cytosol] + H2 [cytosol]. ferredoxin hydrogenase (chemiosmosis) (EC 1.12.7.2), encoded by HFBJIN_15540 and HFBJIN_15545.
- 2 H+ [cytosol] + H2 [cytosol] + Ubiquinone-8 [cytosol] -> 2 H+ [extracellular space] + Ubiquinol-8 [cytosol]. hydrogenase (ubiquinone-8: 2 protons) (periplasm) (EC 1.12.7.2), encoded by HFBJIN_15540 and HFBJIN_15545.
- 2 H+ [cytosol] + H2 [cytosol] + Menaquinone 8 [cytosol] -> 2 H+ [extracellular space] + Menaquinol 8 [cytosol]. Hydrogenase (menaquinone8: 2 protons) (periplasm) (EC 1.12.7.2), encoded by HFBJIN_15540 and HFBJIN_15545.
- 2 H+ [cytosol] + H2 [cytosol] + 2-Demethylmenaquinone 8 [cytosol] -> 2 H+ [extracellular space] + 2-Demethylmenaquinol 8 [cytosol]. Hydrogenase (Demethylmenaquinone-8: 2 protons) (periplasm) (EC 1.12.7.2), encoded by HFBJIN_15540 and HFBJIN_15545.